Metabolic pathways - Legionella lansingensis (part 3 of 6)
KEGG pathway llg01100
Organism: Legionella lansingensis (Prokaryotes > Bacteria > other Gammaproteobacteria > Legionella)
Derived from the reference map by orthology, which does not show that the pathway is active here.

Pyruvate oxidation, pyruvate => acetyl-CoA (module M00307, complete in this genome):
* Alternative to steps 1-3: Pyruvate <=> Acetyl-CoA. Pyruvate + CoA + NAD+ <=> Acetyl-CoA + CO2 + NADH + H+ (R00209, EC 1.2.1.104). Catalysed by pyruvate dehydrogenase E1 component: aceE; dihydrolipoyl dehydrogenase: lpd_2; pyruvate dehydrogenase E2 component (dihydrolipoyllysine-residue acetyltransferase): aceF. Alternatively: 2 Reduced ferredoxin + Acetyl-CoA + CO2 + 2 H+ <=> 2 Oxidized ferredoxin + Pyruvate + CoA (R01196, EC 1.2.7.11). Catalysed by 2-oxoglutarate/2-oxoacid ferredoxin oxidoreductase subunit alpha: porA; 2-oxoglutarate/2-oxoacid ferredoxin oxidoreductase subunit beta: 44548918_00853.
4. Enzyme N6-(dihydrolipoyl)lysine <=> Enzyme N6-(lipoyl)lysine. Reaction R07618 (lpd_2), as in step 6 of module M00009.

Phosphatidylethanolamine (PE) biosynthesis, PA => PS => PE (module M00093, complete in this genome):
1. Phosphatidate <=> CDP-diacylglycerol. CTP + Phosphatidate <=> Diphosphate + CDP-diacylglycerol (R01799, EC 2.7.7.41). Catalysed by phosphatidate cytidylyltransferase: cdsA (44548918_00479).
2. CDP-diacylglycerol <=> Phosphatidylserine. CDP-diacylglycerol + L-Serine <=> CMP + Phosphatidylserine (R01800, EC 2.7.8.8). Catalysed by CDP-diacylglycerol---serine O-phosphatidyltransferase: pssA (44548918_00454).
3. Phosphatidylserine <=> Phosphatidylethanolamine. Phosphatidylserine <=> Phosphatidylethanolamine + CO2 (R02055, EC 4.1.1.65). Catalysed by phosphatidylserine decarboxylase: psd (44548918_02669).

Arginine biosynthesis, ornithine => arginine (module M00844, complete in this genome):
1. Carbamoyl phosphate + L-Ornithine <=> L-Citrulline. Carbamoyl phosphate + L-Ornithine <=> Orthophosphate + L-Citrulline (R01398, EC 2.1.3.3). Catalysed by ornithine carbamoyltransferase: argF (44548918_01056).
2. L-Citrulline + L-Aspartate <=> N-(L-Arginino)succinate. ATP + L-Citrulline + L-Aspartate <=> AMP + Diphosphate + N-(L-Arginino)succinate (R01954, EC 6.3.4.5). Catalysed by argininosuccinate synthase: argG (44548918_00318).
3. N-(L-Arginino)succinate <=> L-Arginine + Fumarate. N-(L-Arginino)succinate <=> Fumarate + L-Arginine (R01086, EC 4.3.2.1). Catalysed by argininosuccinate lyase: argH (44548918_00317).

C10-C20 isoprenoid biosynthesis, bacteria (module M00364, complete in this genome):
1. Dimethylallyl diphosphate + Isopentenyl diphosphate <=> Geranyl diphosphate. Dimethylallyl diphosphate + Isopentenyl diphosphate <=> Diphosphate + Geranyl diphosphate (R01658, EC 2.5.1.1). Catalysed by farnesyl diphosphate synthase: 44548918_00520.
2. Geranyl diphosphate + Isopentenyl diphosphate <=> trans,trans-Farnesyl diphosphate. Geranyl diphosphate + Isopentenyl diphosphate <=> Diphosphate + trans,trans-Farnesyl diphosphate (R02003, EC 2.5.1.10). Catalysed by farnesyl diphosphate synthase: 44548918_00520.
3. trans,trans-Farnesyl diphosphate + Isopentenyl diphosphate <=> Geranylgeranyl diphosphate. Reaction R02061. No gene is listed for this step.

Glutathione biosynthesis, glutamate => glutathione (module M00118, complete in this genome):
1. L-Glutamate <=> gamma-L-Glutamyl-L-cysteine. ATP + L-Glutamate + L-Cysteine <=> ADP + Orthophosphate + gamma-L-Glutamyl-L-cysteine (R00894, EC 6.3.2.2). Catalysed by glutamate---cysteine ligase: gshA (44548918_00638); glutamate---cysteine ligase / carboxylate-amine ligase: ybdK_1 (44548918_00435), ybdK_2 (44548918_01859).
2. gamma-L-Glutamyl-L-cysteine <=> Glutathione. ATP + gamma-L-Glutamyl-L-cysteine + Glycine <=> ADP + Orthophosphate + Glutathione (R00497, EC 6.3.2.3). Catalysed by glutathione synthase: gshB (44548918_00639).

Phosphate acetyltransferase-acetate kinase pathway, acetyl-CoA => acetate (module M00579, complete in this genome):
1. Acetyl-CoA <=> Acetyl phosphate. Acetyl-CoA + Orthophosphate <=> CoA + Acetyl phosphate (R00230, EC 2.3.1.8). Catalysed by phosphate acetyltransferase: pta_1 (44548918_01082); phosphate acetyltransferase: pta_2 (44548918_01506).
2. Acetyl phosphate <=> Acetate. ATP + Acetate <=> ADP + Acetyl phosphate (R00315, EC 2.7.2.1). Catalysed by acetate kinase: ackA_1 (44548918_01083), ackA_2 (44548918_01507).

Proline degradation, proline => glutamate (module M00970, complete in this genome):
1. L-Proline <=> (S)-1-Pyrroline-5-carboxylate. L-Proline + Quinone <=> (S)-1-Pyrroline-5-carboxylate + Hydroquinone (R01253, EC 1.5.5.2). Catalysed by RHH-type transcriptional regulator, proline utilization regulon repressor / proline dehydrogenase / delta 1-pyrroline-5-carboxylate dehydrogenase: putA (44548918_01298).
2. (S)-1-Pyrroline-5-carboxylate <=> L-Glutamate 5-semialdehyde. L-Glutamate 5-semialdehyde <=> (S)-1-Pyrroline-5-carboxylate + H2O (R03314). Non-enzymatic.
3. L-Glutamate 5-semialdehyde <=> L-Glutamate. L-Glutamate 5-semialdehyde + NADP+ + H2O <=> L-Glutamate + NADPH + H+ (R13148, EC 1.2.1.88). Catalysed by RHH-type transcriptional regulator, proline utilization regulon repressor / proline dehydrogenase / delta 1-pyrroline-5-carboxylate dehydrogenase: putA.

UDP-GlcA/GalA biosynthesis, UDP-Glc => UDP-GlcA => UDP-GalA (module M00999, complete in this genome):
1. UDP-glucose <=> UDP-glucuronate. UDP-glucose + H2O + 2 NAD+ <=> UDP-glucuronate + 2 NADH + 2 H+ (R00286, EC 1.1.1.22). Catalysed by UDPglucose 6-dehydrogenase: ugd (44548918_00823).
2. UDP-glucuronate <=> UDP-D-galacturonate (R01385, EC 5.1.3.6). Catalysed by UDP-glucuronate 4-epimerase: capI (44548918_00919).

UDP-ManNAcA biosynthesis, UDP-GlcNAc => UDP-ManNAcA (module M01014, complete in this genome):
1. UDP-N-acetyl-alpha-D-glucosamine <=> UDP-N-acetyl-D-mannosamine (R00420, EC 5.1.3.14). Catalysed by UDP-N-acetylglucosamine 2-epimerase (non-hydrolysing): wecB_2 (44548918_01790).
2. UDP-N-acetyl-D-mannosamine <=> UDP-N-acetyl-D-mannosaminouronate. UDP-N-acetyl-D-mannosamine + 2 NAD+ + H2O <=> UDP-N-acetyl-D-mannosaminouronate + 2 NADH + 2 H+ (R03317, EC 1.1.1.336). Catalysed by UDP-N-acetyl-D-mannosaminuronic acid dehydrogenase: capL (44548918_01791).

Tetrahydrofolate biosynthesis, GTP => THF (module M00126, partly present):
1. GTP <=> Formamidopyrimidine nucleoside triphosphate. Reaction R00428 (folE_1, folE_2), as in step 1 of module M00988.
2. Formamidopyrimidine nucleoside triphosphate <=> 2,5-Diaminopyrimidine nucleoside triphosphate. Reaction R05046 (folE_1, folE_2), as in step 2 of module M00988.
3. 2,5-Diaminopyrimidine nucleoside triphosphate <=> 2,5-Diamino-6-(5'-triphosphoryl-3',4'-trihydroxy-2'-oxopentyl)-amino-4-oxopyrimidine. Reaction R05048 (folE_1, folE_2), as in step 3 of module M00988.
4. 2,5-Diamino-6-(5'-triphosphoryl-3',4'-trihydroxy-2'-oxopentyl)-amino-4-oxopyrimidine <=> 7,8-Dihydroneopterin 3'-triphosphate. Reaction R04639 (folE_1, folE_2), as in step 4 of module M00988.
5. 7,8-Dihydroneopterin 3'-triphosphate <=> Dihydroneopterin phosphate. Reaction R04638. No gene is listed for this step.
6. Dihydroneopterin phosphate <=> 7,8-Dihydroneopterin. Reaction R04621. No gene is listed for this step.
7. 7,8-Dihydroneopterin <=> 6-(Hydroxymethyl)-7,8-dihydropterin. 7,8-Dihydroneopterin <=> Glycolaldehyde + 6-(Hydroxymethyl)-7,8-dihydropterin (R03504, EC 4.1.2.25). Catalysed by 7,8-dihydroneopterin aldolase/epimerase/oxygenase: folB (44548918_00550).
8. 6-(Hydroxymethyl)-7,8-dihydropterin <=> 6-Hydroxymethyl-7,8-dihydropterin diphosphate. ATP + 6-(Hydroxymethyl)-7,8-dihydropterin <=> AMP + 6-Hydroxymethyl-7,8-dihydropterin diphosphate (R03503, EC 2.7.6.3). Catalysed by 2-amino-4-hydroxy-6-hydroxymethyldihydropteridine diphosphokinase: folK (44548918_01516).
9. From the product of step 7: 6-(Hydroxymethyl)-7,8-dihydropterin <=> Dihydropteroate. 6-(Hydroxymethyl)-7,8-dihydropterin + 4-Aminobenzoate <=> Dihydropteroate + H2O (R03066, EC 2.5.1.15). Catalysed by dihydropteroate synthase: folP (44548918_02514).
10. From the product of step 8: 6-Hydroxymethyl-7,8-dihydropterin diphosphate <=> Dihydropteroate. 6-Hydroxymethyl-7,8-dihydropterin diphosphate + 4-Aminobenzoate <=> Diphosphate + Dihydropteroate (R03067, EC 2.5.1.15). Catalysed by dihydropteroate synthase: folP.
11. Dihydropteroate <=> Dihydrofolate. ATP + Dihydropteroate + L-Glutamate <=> ADP + Orthophosphate + Dihydrofolate (R02237, EC 6.3.2.12, 6.3.2.17). Catalysed by dihydrofolate synthase / folylpolyglutamate synthase: folC (44548918_01103).
12. Dihydrofolate <=> Tetrahydrofolate. Tetrahydrofolate + NAD+ <=> Dihydrofolate + NADH + H+ (R00936, EC 1.5.1.3). Catalysed by dihydrofolate reductase: folA (44548918_00210). Alternatively: Tetrahydrofolate + NADP+ <=> Dihydrofolate + NADPH + H+ (R00939, EC 1.5.1.3). Catalysed by dihydrofolate reductase: folA.

Reductive citrate cycle (Arnon-Buchanan cycle) (module M00173, partly present):
1. Acetyl-CoA <=> Pyruvate. Reaction R01196 (porA, 44548918_00853), as in the alternative to steps 1-3 of module M00307.
2. Pyruvate <=> Phosphoenolpyruvate. ATP + Pyruvate + H2O <=> AMP + Phosphoenolpyruvate + Orthophosphate (R00199, EC 2.7.9.2). Catalysed by pyruvate, water dikinase: ppsA (44548918_01714).
3. Phosphoenolpyruvate <=> Oxaloacetate. Reaction R00345. No gene is listed for this step.
* Alternative to steps 2-3: Pyruvate <=> Oxaloacetate. ATP + Pyruvate + HCO3- <=> ADP + Orthophosphate + Oxaloacetate (R00344, EC 6.4.1.1). Catalysed by pyruvate carboxylase subunit A: accC_2 (44548918_02476); pyruvate carboxylase subunit B: cfiA (44548918_00443).
4. Oxaloacetate <=> (S)-Malate. Reaction R00342 (mdh_1), as in step 10 of module M00009.
5. (S)-Malate <=> Fumarate. Reaction R01082 (ttdA, fumB, fumC), as in step 9 of module M00009.
6. Fumarate <=> Succinate. Reaction R02164 (sdhA, sdhB, sdhC, sdhD), as in step 8 of module M00009.
7. Succinate <=> Succinyl-CoA. Reaction R00405 (sucD, sucC), as in step 7 of module M00009.
8. Succinyl-CoA <=> 2-Oxoglutarate. Reaction R01197 (porA, 44548918_00853), as in the alternative to steps 4-5 of module M00009.
9. 2-Oxoglutarate <=> Isocitrate. Reaction R00267 (icd), as in step 3 of module M00009.
10. Isocitrate <=> cis-Aconitate. Reaction R01900 (acnA), as in step 2 of module M00009.
11. cis-Aconitate <=> Citrate. Reaction R01325 (acnA), as in step 2 of module M00009.
12. Citrate <=> (3S)-Citryl-CoA. Reaction R01322. No gene is listed for this step.
13. (3S)-Citryl-CoA <=> Oxaloacetate + Acetyl-CoA. Reaction R00354. No gene is listed for this step.

De novo purine biosynthesis, PRPP + glutamine => IMP (module M00048, partly present):
1. 5-Phospho-alpha-D-ribose 1-diphosphate + L-Glutamine <=> 5-Phosphoribosylamine. 5-Phosphoribosylamine + Diphosphate + L-Glutamate <=> L-Glutamine + 5-Phospho-alpha-D-ribose 1-diphosphate + H2O (R01072, EC 2.4.2.14). Catalysed by amidophosphoribosyltransferase: purF (44548918_00568).
2. 5-Phosphoribosylamine <=> 5'-Phosphoribosylglycinamide. ATP + 5-Phosphoribosylamine + Glycine <=> ADP + Orthophosphate + 5'-Phosphoribosylglycinamide (R04144, EC 6.3.4.13). Catalysed by phosphoribosylamine---glycine ligase: purD (44548918_00567).
3. 5'-Phosphoribosylglycinamide <=> 5'-Phosphoribosyl-N-formylglycinamide. 10-Formyltetrahydrofolate + 5'-Phosphoribosylglycinamide <=> Tetrahydrofolate + 5'-Phosphoribosyl-N-formylglycinamide (R04325, EC 2.1.2.2). Catalysed by phosphoribosylglycinamide formyltransferase 1: purN (44548918_00566).
4. 5'-Phosphoribosyl-N-formylglycinamide <=> 2-(Formamido)-N1-(5'-phosphoribosyl)acetamidine. ATP + 5'-Phosphoribosyl-N-formylglycinamide + L-Glutamine + H2O <=> ADP + Orthophosphate + 2-(Formamido)-N1-(5'-phosphoribosyl)acetamidine + L-Glutamate (R04463, EC 6.3.5.3). Catalysed by phosphoribosylformylglycinamidine synthase subunit PurQ / glutaminase: purQ (44548918_00570); phosphoribosylformylglycinamidine synthase subunit PurL: purL (44548918_00572).
5. 2-(Formamido)-N1-(5'-phosphoribosyl)acetamidine <=> Aminoimidazole ribotide. ATP + 2-(Formamido)-N1-(5'-phosphoribosyl)acetamidine <=> ADP + Orthophosphate + Aminoimidazole ribotide (R04208, EC 6.3.3.1). Catalysed by phosphoribosylformylglycinamidine cyclo-ligase: purM (44548918_00571).
6. Aminoimidazole ribotide <=> 5-Carboxyamino-1-(5-phospho-D-ribosyl)imidazole. Reaction R07404. No gene is listed for this step.
7. 5-Carboxyamino-1-(5-phospho-D-ribosyl)imidazole <=> 1-(5-Phospho-D-ribosyl)-5-amino-4-imidazolecarboxylate (R07405, EC 5.4.99.18). Catalysed by 5-(carboxyamino)imidazole ribonucleotide mutase: purE (44548918_00565).
8. 1-(5-Phospho-D-ribosyl)-5-amino-4-imidazolecarboxylate <=> 1-(5'-Phosphoribosyl)-5-amino-4-(N-succinocarboxamide)-imidazole. ATP + 1-(5-Phospho-D-ribosyl)-5-amino-4-imidazolecarboxylate + L-Aspartate <=> ADP + Orthophosphate + 1-(5'-Phosphoribosyl)-5-amino-4-(N-succinocarboxamide)-imidazole (R04591, EC 6.3.2.6). Catalysed by phosphoribosylaminoimidazole-succinocarboxamide synthase: purC (44548918_00569).
9. 1-(5'-Phosphoribosyl)-5-amino-4-(N-succinocarboxamide)-imidazole <=> 1-(5'-Phosphoribosyl)-5-amino-4-imidazolecarboxamide. 1-(5'-Phosphoribosyl)-5-amino-4-(N-succinocarboxamide)-imidazole <=> Fumarate + 1-(5'-Phosphoribosyl)-5-amino-4-imidazolecarboxamide (R04559, EC 4.3.2.2). Catalysed by adenylosuccinate lyase: purB.
10. 1-(5'-Phosphoribosyl)-5-amino-4-imidazolecarboxamide <=> 1-(5'-Phosphoribosyl)-5-formamido-4-imidazolecarboxamide. 10-Formyltetrahydrofolate + 1-(5'-Phosphoribosyl)-5-amino-4-imidazolecarboxamide <=> Tetrahydrofolate + 1-(5'-Phosphoribosyl)-5-formamido-4-imidazolecarboxamide (R04560, EC 2.1.2.3). Catalysed by phosphoribosylaminoimidazolecarboxamide formyltransferase / IMP cyclohydrolase: purH (44548918_00437).
11. 1-(5'-Phosphoribosyl)-5-formamido-4-imidazolecarboxamide <=> IMP. IMP + H2O <=> 1-(5'-Phosphoribosyl)-5-formamido-4-imidazolecarboxamide (R01127, EC 3.5.4.10). Catalysed by phosphoribosylaminoimidazolecarboxamide formyltransferase / IMP cyclohydrolase: purH.

KDO2-lipid A biosynthesis, Raetz pathway, LpxL-LpxM type (module M00060, partly present):
1. UDP-N-acetyl-alpha-D-glucosamine <=> UDP-3-O-(3-hydroxytetradecanoyl)-N-acetylglucosamine. (3R)-3-Hydroxytetradecanoyl-[acyl-carrier protein] + UDP-N-acetyl-alpha-D-glucosamine <=> Acyl-carrier protein + UDP-3-O-(3-hydroxytetradecanoyl)-N-acetylglucosamine (R04567, EC 2.3.1.129). Catalysed by UDP-N-acetylglucosamine acyltransferase: lpxA (44548918_00485).
2. UDP-3-O-(3-hydroxytetradecanoyl)-N-acetylglucosamine <=> UDP-3-O-(3-hydroxytetradecanoyl)-D-glucosamine. UDP-3-O-(3-hydroxytetradecanoyl)-N-acetylglucosamine + H2O <=> UDP-3-O-(3-hydroxytetradecanoyl)-D-glucosamine + Acetate (R04587, EC 3.5.1.108). Catalysed by UDP-3-O-[3-hydroxymyristoyl] N-acetylglucosamine deacetylase: lpxC (44548918_02405).
3. UDP-3-O-(3-hydroxytetradecanoyl)-D-glucosamine <=> UDP-2,3-bis(3-hydroxytetradecanoyl)glucosamine. UDP-3-O-(3-hydroxytetradecanoyl)-D-glucosamine + (3R)-3-Hydroxytetradecanoyl-[acyl-carrier protein] <=> UDP-2,3-bis(3-hydroxytetradecanoyl)glucosamine + Acyl-carrier protein (R04550, EC 2.3.1.191). Catalysed by UDP-3-O-[3-hydroxymyristoyl] glucosamine N-acyltransferase: lpxD_1 (44548918_00100), lpxD_2 (44548918_00483).
4. UDP-2,3-bis(3-hydroxytetradecanoyl)glucosamine <=> Lipid X. UDP-2,3-bis(3-hydroxytetradecanoyl)glucosamine + H2O <=> UMP + Lipid X (R04549, EC 3.6.1.54). Catalysed by UDP-2,3-diacylglucosamine hydrolase: lpxH (44548918_01529).
5. UDP-2,3-bis(3-hydroxytetradecanoyl)glucosamine + Lipid X <=> Lipid A disaccharide. UDP-2,3-bis(3-hydroxytetradecanoyl)glucosamine + Lipid X <=> UDP + Lipid A disaccharide (R04606, EC 2.4.1.182). Catalysed by lipid-A-disaccharide synthase: lpxB (44548918_01133).
6. Lipid A disaccharide <=> 2,3,2'3'-Tetrakis(3-hydroxytetradecanoyl)-D-glucosaminyl-1,6-beta-D-glucosamine 1,4'-bisphosphate. ATP + Lipid A disaccharide <=> ADP + 2,3,2'3'-Tetrakis(3-hydroxytetradecanoyl)-D-glucosaminyl-1,6-beta-D-glucosamine 1,4'-bisphosphate (R04657, EC 2.7.1.130). Catalysed by tetraacyldisaccharide 4'-kinase: lpxK (44548918_02045).
7. 2,3,2'3'-Tetrakis(3-hydroxytetradecanoyl)-D-glucosaminyl-1,6-beta-D-glucosamine 1,4'-bisphosphate <=> 3-Deoxy-D-manno-octulosonyl-lipid IV(A). 2,3,2'3'-Tetrakis(3-hydroxytetradecanoyl)-D-glucosaminyl-1,6-beta-D-glucosamine 1,4'-bisphosphate + CMP-3-deoxy-D-manno-octulosonate <=> 3-Deoxy-D-manno-octulosonyl-lipid IV(A) + CMP (R04658, EC 2.4.99.12). Catalysed by 3-deoxy-D-manno-octulosonic-acid transferase: waaA (44548918_02022).
8. 3-Deoxy-D-manno-octulosonyl-lipid IV(A) <=> KDO2-lipid IVA. 3-Deoxy-D-manno-octulosonyl-lipid IV(A) + CMP-3-deoxy-D-manno-octulosonate <=> KDO2-lipid IVA + CMP (R05074, EC 2.4.99.13). Catalysed by 3-deoxy-D-manno-octulosonic-acid transferase: waaA.
9. KDO2-lipid IVA <=> Lauroyl-KDO2-lipid IV(A). Dodecanoyl-[acyl-carrier protein] + KDO2-lipid IVA <=> Lauroyl-KDO2-lipid IV(A) + Acyl-carrier protein (R05146, EC 2.3.1.241). Catalysed by Kdo2-lipid IVA lauroyltransferase/acyltransferase: htrB (44548918_00271).
10. Lauroyl-KDO2-lipid IV(A) <=> KDO2-lipid A. Reaction R05075. No gene is listed for this step.

Pentose phosphate pathway (Pentose phosphate cycle) (module M00004, partly present):
1. beta-D-Glucose 6-phosphate <=> D-Glucono-1,5-lactone 6-phosphate. Reaction R02736 (zwf), as in step 1 of module M00008. Alternatively: beta-D-Glucose 6-phosphate + NAD+ <=> D-Glucono-1,5-lactone 6-phosphate + NADH + H+ (R10907, EC 1.1.1.363). Catalysed by glucose-6-phosphate 1-dehydrogenase: zwf.
2. D-Glucono-1,5-lactone 6-phosphate <=> 6-Phospho-D-gluconate. Reaction R02035 (pgl), as in step 2 of module M00008.
3. 6-Phospho-D-gluconate <=> D-Ribulose 5-phosphate. Reaction R01528 or R10221. No gene is listed for this step.
4. D-Ribulose 5-phosphate <=> D-Xylulose 5-phosphate (R01529, EC 5.1.3.1). Catalysed by ribulose-phosphate 3-epimerase: rpe (44548918_01817).
5. From the product of step 3: D-Ribulose 5-phosphate <=> D-Ribose 5-phosphate. D-Ribose 5-phosphate <=> D-Ribulose 5-phosphate (R01056, EC 5.3.1.6). Catalysed by ribose 5-phosphate isomerase A: rpiA (44548918_02605).
6. D-Ribose 5-phosphate + D-Xylulose 5-phosphate <=> Sedoheptulose 7-phosphate + D-Glyceraldehyde 3-phosphate. Sedoheptulose 7-phosphate + D-Glyceraldehyde 3-phosphate <=> D-Ribose 5-phosphate + D-Xylulose 5-phosphate (R01641, EC 2.2.1.1). Catalysed by transketolase: tkt (44548918_00152).
7. Sedoheptulose 7-phosphate + D-Glyceraldehyde 3-phosphate <=> D-Erythrose 4-phosphate + D-Fructose 6-phosphate. Reaction R08575. No gene is listed for this step.
8. D-Erythrose 4-phosphate + D-Xylulose 5-phosphate <=> D-Fructose 6-phosphate + D-Glyceraldehyde 3-phosphate. D-Fructose 6-phosphate + D-Glyceraldehyde 3-phosphate <=> D-Erythrose 4-phosphate + D-Xylulose 5-phosphate (R01067, EC 2.2.1.1). Catalysed by transketolase: tkt.
9. D-Fructose 6-phosphate <=> alpha-D-Glucose 6-phosphate. Reaction R13199 (pgi), as in step 2 of module M00001.
10. alpha-D-Glucose 6-phosphate <=> beta-D-Glucose 6-phosphate (R02739, EC 5.3.1.9). Catalysed by glucose-6-phosphate isomerase: pgi.

Riboflavin biosynthesis, plants and bacteria, GTP => riboflavin/FMN/FAD (module M00125, partly present):
1. GTP <=> 2,5-Diamino-6-(5-phospho-D-ribosylamino)pyrimidin-4(3H)-one. GTP + 4 H2O <=> Formate + 2,5-Diamino-6-(5-phospho-D-ribosylamino)pyrimidin-4(3H)-one + 2 Orthophosphate (R00425, EC 3.5.4.25). Catalysed by 3,4-dihydroxy 2-butanone 4-phosphate synthase / GTP cyclohydrolase II: ribA (44548918_01538).
2. 2,5-Diamino-6-(5-phospho-D-ribosylamino)pyrimidin-4(3H)-one <=> 5-Amino-6-(5'-phosphoribosylamino)uracil. 2,5-Diamino-6-(5-phospho-D-ribosylamino)pyrimidin-4(3H)-one + H2O <=> 5-Amino-6-(5'-phosphoribosylamino)uracil + Ammonia (R03459, EC 3.5.4.26). Catalysed by diaminohydroxyphosphoribosylaminopyrimidine deaminase / 5-amino-6-(5-phosphoribosylamino)uracil reductase: ribD (44548918_01540).
3. 5-Amino-6-(5'-phosphoribosylamino)uracil <=> 5-Amino-6-(5'-phospho-D-ribitylamino)uracil. 5-Amino-6-(5'-phospho-D-ribitylamino)uracil + NADP+ <=> 5-Amino-6-(5'-phosphoribosylamino)uracil + NADPH + H+ (R03458, EC 1.1.1.193). Catalysed by diaminohydroxyphosphoribosylaminopyrimidine deaminase / 5-amino-6-(5-phosphoribosylamino)uracil reductase: ribD.
4. 5-Amino-6-(5'-phospho-D-ribitylamino)uracil <=> 5-Amino-6-(1-D-ribitylamino)uracil. Reaction R07280. No gene is listed for this step.
5. New starting compound: D-Ribulose 5-phosphate <=> L-3,4-Dihydroxybutan-2-one 4-phosphate. D-Ribulose 5-phosphate <=> L-3,4-Dihydroxybutan-2-one 4-phosphate + Formate (R07281, EC 4.1.99.12). Catalysed by 3,4-dihydroxy 2-butanone 4-phosphate synthase / GTP cyclohydrolase II: ribA.
6. 5-Amino-6-(1-D-ribitylamino)uracil + L-3,4-Dihydroxybutan-2-one 4-phosphate <=> 6,7-Dimethyl-8-(D-ribityl)lumazine. 5-Amino-6-(1-D-ribitylamino)uracil + L-3,4-Dihydroxybutan-2-one 4-phosphate <=> 6,7-Dimethyl-8-(D-ribityl)lumazine + 2 H2O + Orthophosphate (R04457, EC 2.5.1.78). Catalysed by 6,7-dimethyl-8-ribityllumazine synthase: ribH (44548918_01537).
7. 6,7-Dimethyl-8-(D-ribityl)lumazine <=> Riboflavin. 2 6,7-Dimethyl-8-(D-ribityl)lumazine <=> Riboflavin + 5-Amino-6-(1-D-ribitylamino)uracil (R00066, EC 2.5.1.9). Catalysed by riboflavin synthase: ribE (44548918_01539).
8. Riboflavin <=> FMN. ATP + Riboflavin <=> ADP + FMN (R00549, EC 2.7.1.26). Catalysed by riboflavin kinase / FMN adenylyltransferase: ribF (44548918_00841).
9. FMN <=> FAD. ATP + FMN <=> Diphosphate + FAD (R00161, EC 2.7.7.2). Catalysed by riboflavin kinase / FMN adenylyltransferase: ribF.

Leucine degradation, leucine => acetoacetate + acetyl-CoA (module M00036, partly present):
1. L-Leucine <=> 4-Methyl-2-oxopentanoate. Reaction R01090. No gene is listed for this step.
2. 4-Methyl-2-oxopentanoate + Enzyme N6-(lipoyl)lysine => [Dihydrolipoyllysine-residue (2-methylpropanoyl)transferase] S-(3-methylbutanoyl)dihydrolipoyllysine. 4-Methyl-2-oxopentanoate + Thiamin diphosphate <=> 3-Methyl-1-hydroxybutyl-ThPP + CO2 (R07601, EC 1.2.4.4). Catalysed by 2-oxoisovalerate dehydrogenase E1 component subunit alpha: odpA (44548918_01223); 2-oxoisovalerate dehydrogenase E1 component subunit beta: pdhB_1 (44548918_01222); 2-oxoisovalerate dehydrogenase E1 component: pdhB_2 (44548918_02381). Then: 3-Methyl-1-hydroxybutyl-ThPP + Enzyme N6-(lipoyl)lysine <=> [Dihydrolipoyllysine-residue (2-methylpropanoyl)transferase] S-(3-methylbutanoyl)dihydrolipoyllysine + Thiamin diphosphate (R07602, EC 1.2.4.4). Catalysed by 2-oxoisovalerate dehydrogenase E1 component subunit alpha: odpA; 2-oxoisovalerate dehydrogenase E1 component subunit beta: pdhB_1; 2-oxoisovalerate dehydrogenase E1 component: pdhB_2.
3. [Dihydrolipoyllysine-residue (2-methylpropanoyl)transferase] S-(3-methylbutanoyl)dihydrolipoyllysine <=> 3-Methylbutanoyl-CoA + Enzyme N6-(dihydrolipoyl)lysine. 3-Methylbutanoyl-CoA + Enzyme N6-(dihydrolipoyl)lysine <=> CoA + [Dihydrolipoyllysine-residue (2-methylpropanoyl)transferase] S-(3-methylbutanoyl)dihydrolipoyllysine (R04097, EC 2.3.1.168). Catalysed by 2-oxoisovalerate dehydrogenase E2 component (dihydrolipoyl transacylase): odp (44548918_01221).
4. Enzyme N6-(dihydrolipoyl)lysine <=> Enzyme N6-(lipoyl)lysine. Reaction R07618 (lpd_2), as in step 6 of module M00009.
5. From the product of step 3: 3-Methylbutanoyl-CoA <=> 3-Methylcrotonyl-CoA. 3-Methylbutanoyl-CoA + FAD <=> 3-Methylcrotonyl-CoA + FADH2 (R04095, EC 1.3.8.4). Catalysed by isovaleryl-CoA dehydrogenase: 44548918_02052.
6. 3-Methylcrotonyl-CoA <=> 3-Methylglutaconyl-CoA. ATP + 3-Methylcrotonyl-CoA + HCO3- <=> ADP + Orthophosphate + 3-Methylglutaconyl-CoA (R04138, EC 6.4.1.4). Catalysed by 3-methylcrotonyl-CoA carboxylase alpha subunit: accA1 (44548918_02057); 3-methylcrotonyl-CoA carboxylase beta subunit: 44548918_02055.
7. 3-Methylglutaconyl-CoA <=> (S)-3-Hydroxy-3-methylglutaryl-CoA. (S)-3-Hydroxy-3-methylglutaryl-CoA <=> 3-Methylglutaconyl-CoA + H2O (R02085, EC 4.2.1.18). Catalysed by methylglutaconyl-CoA hydratase: echA8_3 (44548918_02056).
8. (S)-3-Hydroxy-3-methylglutaryl-CoA <=> Acetoacetate. (S)-3-Hydroxy-3-methylglutaryl-CoA <=> Acetyl-CoA + Acetoacetate (R01360, EC 4.1.3.4). Catalysed by hydroxymethylglutaryl-CoA lyase: leuA_2 (44548918_02058).

De novo pyrimidine biosynthesis, glutamine (+ PRPP) => UMP (module M00051, partly present):
1. L-Glutamine <=> Carbamoyl phosphate. 2 ATP + L-Glutamine + HCO3- + H2O <=> 2 ADP + Orthophosphate + L-Glutamate + Carbamoyl phosphate (R00575, EC 6.3.5.5). Catalysed by carbamoyl-phosphate synthase large subunit: carB (44548918_01992); carbamoyl-phosphate synthase small subunit: carA (44548918_00559).
2. Carbamoyl phosphate <=> N-Carbamoyl-L-aspartate. Carbamoyl phosphate + L-Aspartate <=> Orthophosphate + N-Carbamoyl-L-aspartate (R01397, EC 2.1.3.2). Catalysed by aspartate carbamoyltransferase catalytic subunit: pyrB (44548918_02149).
3. N-Carbamoyl-L-aspartate <=> (S)-Dihydroorotate. (S)-Dihydroorotate + H2O <=> N-Carbamoyl-L-aspartate (R01993, EC 3.5.2.3). Catalysed by dihydroorotase: pyrC (44548918_02621).
4. (S)-Dihydroorotate <=> Orotate. (S)-Dihydroorotate + Quinone <=> Orotate + Hydroquinone (R01868, EC 1.3.5.2). Catalysed by dihydroorotate dehydrogenase: pyrD (44548918_02047).
5. Orotate + 5-Phospho-alpha-D-ribose 1-diphosphate <=> Orotidine 5'-phosphate. Orotidine 5'-phosphate + Diphosphate <=> Orotate + 5-Phospho-alpha-D-ribose 1-diphosphate (R01870, EC 2.4.2.10). Catalysed by orotate phosphoribosyltransferase: pyrE (44548918_00946).
6. Orotidine 5'-phosphate <=> UMP. Orotidine 5'-phosphate <=> UMP + CO2 (R00965, EC 4.1.1.23). Catalysed by orotidine-5'-phosphate decarboxylase: pyrF (44548918_01053).

Pyridoxal phosphate biosynthesis, erythrose-4P => pyridoxal-P (module M00124, partly present):
1. D-Erythrose 4-phosphate <=> 4-Phospho-D-erythronate. Reaction R01825. No gene is listed for this step.
2. 4-Phospho-D-erythronate <=> 2-Oxo-3-hydroxy-4-phosphobutanoate. 4-Phospho-D-erythronate + NAD+ <=> 2-Oxo-3-hydroxy-4-phosphobutanoate + NADH + H+ (R04210, EC 1.1.1.290). Catalysed by erythronate-4-phosphate dehydrogenase: pdxB (44548918_00815).
3. 2-Oxo-3-hydroxy-4-phosphobutanoate <=> O-Phospho-4-hydroxy-L-threonine. O-Phospho-4-hydroxy-L-threonine + 2-Oxoglutarate <=> 2-Oxo-3-hydroxy-4-phosphobutanoate + L-Glutamate (R05085, EC 2.6.1.52). Catalysed by phosphoserine aminotransferase: serC (44548918_01046).
4. O-Phospho-4-hydroxy-L-threonine <=> 2-Amino-3-oxo-4-phosphonooxybutyrate. O-Phospho-4-hydroxy-L-threonine + NAD+ <=> 2-Amino-3-oxo-4-phosphonooxybutyrate + NADH + H+ (R05681, EC 1.1.1.262). Catalysed by 4-hydroxythreonine-4-phosphate dehydrogenase: pdxA (44548918_00209).
5. 2-Amino-3-oxo-4-phosphonooxybutyrate <=> 3-Amino-2-oxopropyl phosphate. 2-Amino-3-oxo-4-phosphonooxybutyrate <=> 3-Amino-2-oxopropyl phosphate + CO2 (R07406, EC 1.1.1.262). Catalysed by 4-hydroxythreonine-4-phosphate dehydrogenase: pdxA.
6. 3-Amino-2-oxopropyl phosphate <=> Pyridoxine phosphate. 3-Amino-2-oxopropyl phosphate + 1-Deoxy-D-xylulose 5-phosphate <=> Pyridoxine phosphate + Orthophosphate + 2 H2O (R05838, EC 2.6.99.2). Catalysed by pyridoxine 5-phosphate synthase: pdxJ (44548918_00851).
7. Pyridoxine phosphate <=> Pyridoxal phosphate. Pyridoxine phosphate + Oxygen <=> Hydrogen peroxide + Pyridoxal phosphate (R00278, EC 1.4.3.5). Catalysed by pyridoxamine 5'-phosphate oxidase: pdxH_1 (44548918_00691), 44548918_01552, pdxH_2 (44548918_01867), pdxH_3 (44548918_02439).

Formaldehyde assimilation, serine pathway (module M00346, partly present):
1. Glycine <=> L-Serine. 5,10-Methylenetetrahydrofolate + Glycine + H2O <=> Tetrahydrofolate + L-Serine (R00945, EC 2.1.2.1). Catalysed by glycine hydroxymethyltransferase: glyA (44548918_02082).
2. L-Serine <=> Hydroxypyruvate. Reaction R00588. No gene is listed for this step.
3. Hydroxypyruvate <=> D-Glycerate. D-Glycerate + NAD+ <=> Hydroxypyruvate + NADH + H+ (R01388, EC 1.1.1.29). Catalysed by glycerate dehydrogenase: hprA (44548918_00530).
4. D-Glycerate <=> 2-Phospho-D-glycerate. Reaction R08572. No gene is listed for this step.
5. 2-Phospho-D-glycerate <=> Phosphoenolpyruvate. Reaction R00658 (eno), as in step 9 of module M00001.
6. Phosphoenolpyruvate <=> Oxaloacetate. Reaction R00345. No gene is listed for this step.
7. Oxaloacetate <=> (S)-Malate. Reaction R00342 (mdh_1), as in step 10 of module M00009.
8. (S)-Malate <=> L-Malyl-CoA. Reaction R01256. No gene is listed for this step.
9. L-Malyl-CoA <=> Glyoxylate. L-Malyl-CoA <=> Acetyl-CoA + Glyoxylate (R00473, EC 4.1.3.24). Catalysed by malyl-CoA/(S)-citramalyl-CoA lyase: mcl1 (44548918_02118).
10. Glyoxylate <=> Glycine. Reaction R00588. No gene is listed for this step.

Tyrosine degradation, tyrosine => homogentisate (module M00044, partly present):
1. L-Tyrosine <=> 3-(4-Hydroxyphenyl)pyruvate. L-Tyrosine + 2-Oxoglutarate <=> 3-(4-Hydroxyphenyl)pyruvate + L-Glutamate (R00734, EC 2.6.1.1, 2.6.1.9). Catalysed by aspartate aminotransferase: 44548918_02687; histidinol-phosphate aminotransferase: hisC, hisC-2.
2. 3-(4-Hydroxyphenyl)pyruvate <=> Homogentisate. 3-(4-Hydroxyphenyl)pyruvate + Oxygen <=> Homogentisate + CO2 (R02521, EC 1.13.11.27). Catalysed by 4-hydroxyphenylpyruvate dioxygenase: lly (44548918_01843).
3. Homogentisate <=> 4-Maleylacetoacetate. Homogentisate + Oxygen <=> 4-Maleylacetoacetate (R02519, EC 1.13.11.5). Catalysed by homogentisate 1,2-dioxygenase: hmgA (44548918_00993).
4. 4-Maleylacetoacetate <=> 4-Fumarylacetoacetate (R03181, EC 5.2.1.2). Catalysed by maleylacetoacetate isomerase: sspA_2 (44548918_01845).
5. 4-Fumarylacetoacetate <=> Acetoacetate + Fumarate. Acetoacetate + Fumarate <=> 4-Fumarylacetoacetate + H2O (R01364, EC 3.7.1.2). Catalysed by fumarylacetoacetate (FAA) hydrolase: 44548918_01844.

C5 isoprenoid biosynthesis, mevalonate pathway (module M00095, partly present):
1. Acetyl-CoA <=> Acetoacetyl-CoA. Reaction R00238 (pcaF, fadI, paaJ, fadA), as in step 28 of module M00087.
2. Acetoacetyl-CoA + Acetyl-CoA <=> (S)-3-Hydroxy-3-methylglutaryl-CoA. Reaction R01978. No gene is listed for this step.
3. (S)-3-Hydroxy-3-methylglutaryl-CoA <=> (R)-Mevalonate. Reaction R02082. No gene is listed for this step.
4. (R)-Mevalonate <=> (R)-5-Phosphomevalonate. ATP + (R)-Mevalonate <=> ADP + (R)-5-Phosphomevalonate (R02245, EC 2.7.1.36). Catalysed by mevalonate kinase: 44548918_02244.
5. (R)-5-Phosphomevalonate <=> (R)-5-Diphosphomevalonate. Reaction R03245. No gene is listed for this step.
6. (R)-5-Diphosphomevalonate <=> Isopentenyl diphosphate. ATP + (R)-5-Diphosphomevalonate <=> ADP + Orthophosphate + Isopentenyl diphosphate + CO2 (R01121, EC 4.1.1.33). Catalysed by diphosphomevalonate decarboxylase: 44548918_02243.
7. Isopentenyl diphosphate <=> Dimethylallyl diphosphate (R01123, EC 5.3.3.2). Catalysed by isopentenyl-diphosphate Delta-isomerase: fni (44548918_02235).

Ketone body biosynthesis, acetyl-CoA => acetoacetate/3-hydroxybutyrate/acetone (module M00088, partly present):
1. Acetyl-CoA <=> Acetoacetyl-CoA. Reaction R00238 (pcaF, fadI, paaJ, fadA), as in step 28 of module M00087.
2. Acetoacetyl-CoA + Acetyl-CoA <=> (S)-3-Hydroxy-3-methylglutaryl-CoA. Reaction R01978. No gene is listed for this step.
3. (S)-3-Hydroxy-3-methylglutaryl-CoA <=> Acetoacetate + Acetyl-CoA. Reaction R01360 (leuA_2), as in step 8 of module M00036.
4. Acetoacetate <=> (R)-3-Hydroxybutanoate. (R)-3-Hydroxybutanoate + NAD+ <=> Acetoacetate + NADH + H+ (R01361, EC 1.1.1.30). Catalysed by 3-hydroxybutyrate dehydrogenase: bdhA_2 (44548918_01964).
5. From the product of step 3: Acetoacetate <=> Acetone. Acetoacetate <=> Acetone + CO2 (R01366, EC 4.1.1.4). Catalysed by acetoacetate decarboxylase: adc (44548918_01965).

Arginine biosynthesis, glutamate => acetylcitrulline => arginine (module M00845, partly present):
1. L-Glutamate <=> N-Acetyl-L-glutamate. Reaction R00259. No gene is listed for this step.
2. N-Acetyl-L-glutamate <=> N-Acetyl-L-glutamate 5-phosphate. Reaction R02649. No gene is listed for this step.
3. N-Acetyl-L-glutamate 5-phosphate <=> N-Acetyl-L-glutamate 5-semialdehyde. Reaction R03443. No gene is listed for this step.
4. N-Acetyl-L-glutamate 5-semialdehyde <=> N-Acetylornithine. N-Acetylornithine + 2-Oxoglutarate <=> N-Acetyl-L-glutamate 5-semialdehyde + L-Glutamate (R02283, EC 2.6.1.11). Catalysed by acetylornithine/N-succinyldiaminopimelate aminotransferase: argD.
5. N-Acetylornithine + Carbamoyl phosphate <=> N-Acetyl-L-citrulline. Reaction R07245. No gene is listed for this step.
6. N-Acetyl-L-citrulline <=> L-Citrulline. N-Acetyl-L-citrulline + H2O <=> Acetate + L-Citrulline (R09107, EC 3.5.1.16). Catalysed by acetylornithine deacetylase: argE (44548918_02367).
